A KEGG organism pathway
Organism: Acidovorax sp. 1608163 (Prokaryotes > Bacteria > Betaproteobacteria > Acidovorax)
Derived from the reference map by orthology, which does not show that the pathway is active here.
Only part of this genome's gene assignments is listed here.

Interactions and regulation (reference wiring, genes placed by orthology)
  EAG14_10765 [iscS] activates EAG14_13285 [TST].
  EAG14_10765 [iscS] activates EAG14_06695 [tusA].
  moaD activates EAG14_04825 [MOCS2B].

Genes
  mnmA (EAG14_00525): tRNA 2-thiouridine(34) synthase MnmA [K00566; EC 2.8.1.13]
  EAG14_13285: sulfurtransferase [K01011; EC 2.8.1.1, 2.8.1.2]
  thiS (EAG14_09015): sulfur carrier protein [K03154]
  EAG14_04825: molybdenum cofactor biosynthesis protein MoaE [K03635; EC 2.8.1.12]
  moaD (EAG14_16350): sulfur-carrier protein [K03636]
  moaC (EAG14_00105): cyclic pyranopterin monophosphate synthase MoaC [K03637; EC 4.6.1.17]
  moaC (EAG14_22495): cyclic pyranopterin monophosphate synthase MoaC [K03637; EC 4.6.1.17]
  moaA (EAG14_08545): GTP 3',8-cyclase MoaA [K03639; EC 4.1.99.22]
  EAG14_12925: molybdopterin adenylyltransferase [K03831; EC 2.7.7.75]
  EAG14_06695: sulfurtransferase TusA family protein [K04085; EC 2.8.1.-]
  EAG14_10765: IscS subfamily cysteine desulfurase [K04487; EC 2.8.1.7]

The pathway described above: Sulfur relay system - Acidovorax sp. 1608163
KEGG pathway acio04122
Class: Genetic Information Processing > Folding, sorting and degradation
